One subsystem of Path2Models BMID000000141547, a genome-scale metabolic model of Bacillus subtilis subsp. subtilis str. RO-NN-1: 24 reactions and 26 genes.
The model assigns no subsystems; reactions are grouped by the KEGG pathway of their KEGG reaction, so a group may be only a fragment of its pathway. Arrows are two-way because the pipeline did not curate directions.

1. succinyl-CoA:acetoacetate CoA-transferase, EC 2.8.3.5
   acetoacetate + succinyl-CoA(5-) ⇌ acetoacetyl-CoA(4-) + succinate(2-)  (intracellular)
   Genes: I33_4058 or I33_4059

2. Acetyl-CoA:acetyl-CoA C-acetyltransferase, EC 2.3.1.16, 2.3.1.9
   CoA + acetoacetyl-CoA(4-) ⇌ 2 acetyl-CoA(4-)  (intracellular)
   Genes: I33_1168 or I33_2495

3. (S)-3-hydroxy-3-methylglutaryl-CoA acetoacetate-lyase (acetyl-CoA-forming), EC 4.1.3.4
   acetoacetate + acetyl-CoA(4-) ⇌ (3S)-3-hydroxy-3-methylglutaryl-CoA(5-)  (intracellular)
   Genes: I33_2041

4. R07599, EC 1.2.4.4
   2 H(+) + 3-methyl-2-oxobutanoate + Thiamine diphosphate ⇌ CO(2) + 2-Methyl-1-hydroxypropyl-TPP  (intracellular)
   Genes: I33_2482 or I33_2483

5. R07600, EC 1.2.4.4
   H(+) + [Dihydrolipoyllysine-residue (2-methylpropanoyl)transferase] S-(2-methylpropanoyl)dihydrolipoyllysine + Thiamine diphosphate ⇌ 2-Methyl-1-hydroxypropyl-TPP + Enzyme N6-(lipoyl)lysine  (intracellular)
   Genes: I33_2482 or I33_2483

6. enzyme N6-(dihydrolipoyl)lysine:NAD+ oxidoreductase, EC 1.8.1.4
   H(+) + NADH(2-) + Enzyme N6-(lipoyl)lysine ⇌ dihydrolipoylprotein + NAD(+)  (intracellular)
   Genes: I33_0908 or I33_1641 or I33_2484 or I33_2174 or I33_2175 or I33_2481 or I33_2482 or I33_2483 or I33_0905 or I33_0906 or I33_0907 or I33_1638 or I33_1639 or I33_1640

7. (S)-2-methylbutanoyl-CoA:enzyme N6-(dihydrolipoyl)lysine S-(2-methylbutanoyl)transferase, EC 2.3.1.168
   dihydrolipoylprotein + 2-methylbutanoyl-CoA ⇌ CoA + [Dihydrolipoyllysine-residue (2-methylpropanoyl)transferase] S-(2-methylbutanoyl)dihydrolipoyllysine  (intracellular)
   Genes: I33_2481 or I33_0908 or I33_1641 or I33_2482 or I33_2483 or I33_2484

8. R07604, EC 1.2.4.4
   H(+) + [Dihydrolipoyllysine-residue (2-methylpropanoyl)transferase] S-(2-methylbutanoyl)dihydrolipoyllysine + Thiamine diphosphate ⇌ 2-Methyl-1-hydroxybutyl-TPP + Enzyme N6-(lipoyl)lysine  (intracellular)
   Genes: I33_2482 or I33_2483 or I33_0908 or I33_1641 or I33_2481 or I33_2484

9. R07603, EC 1.2.4.4
   2 H(+) + (S)-3-methyl-2-oxovalerate + Thiamine diphosphate ⇌ CO(2) + 2-Methyl-1-hydroxybutyl-TPP  (intracellular)
   Genes: I33_2482 or I33_2483 or I33_0908 or I33_1641 or I33_2481 or I33_2484

10. (S)-Methylmalonate semialdehyde:NAD+ oxidoreductase (CoA-propanoylating), EC 1.2.1.27
   CoA + NAD(+) + (S)-methylmalonate semialdehyde ⇌ NADH(2-) + CO(2) + propionyl-CoA(4-)  (intracellular)
   Genes: I33_4145

11. R07601, EC 1.2.4.4
   2 H(+) + 4-methyl-2-oxopentanoate + Thiamine diphosphate ⇌ CO(2) + 3-Methyl-1-hydroxybutyl-TPP  (intracellular)
   Genes: I33_2482 or I33_2483

12. R07602, EC 1.2.4.4
   H(+) + [Dihydrolipoyllysine-residue (2-methylpropanoyl)transferase] S-(3-methylbutanoyl)dihydrolipoyllysine + Thiamine diphosphate ⇌ 3-Methyl-1-hydroxybutyl-TPP + Enzyme N6-(lipoyl)lysine  (intracellular)
   Genes: I33_2482 or I33_2483

13. (3R)-beta-leucine:NAD+ oxidoreductase(deaminating), EC 1.4.1.9
   H2O + (3R)-beta-leucine zwitterion + NAD(+) ⇌ H(+) + NADH(2-) + NH4(+) + 3-oxo-4-methylpentanoate  (intracellular)
   Genes: I33_2486

14. L-leucine:NAD+ oxidoreductase (deaminating), EC 1.4.1.9
   H(+) + NADH(2-) + NH4(+) + 4-methyl-2-oxopentanoate ⇌ L-leucine zwitterion + H2O + NAD(+)  (intracellular)
   Genes: I33_2486 or I33_0278 or I33_4011

15. L-Leucine:2-oxoglutarate aminotransferase, EC 2.6.1.42, 2.6.1.6, 2.6.1.67
   4-methyl-2-oxopentanoate + L-glutamate ⇌ L-leucine zwitterion + 2-oxoglutarate  (intracellular)
   Genes: I33_0278 or I33_4011 or I33_2486

16. L-Valine:2-oxoglutarate aminotransferase, EC 2.6.1.42, 2.6.1.6
   3-methyl-2-oxobutanoate + L-glutamate ⇌ L-valine zwitterion + 2-oxoglutarate  (intracellular)
   Genes: I33_0278 or I33_4011 or I33_2486

17. L-Isoleucine:2-oxoglutarate aminotransferase, EC 2.6.1.42, 2.6.1.67
   2-oxoglutarate + L-isoleucine zwitterion ⇌ (S)-3-methyl-2-oxovalerate + L-glutamate  (intracellular)
   Genes: I33_0278 or I33_4011 or I33_2486

18. L-Isoleucine:oxygen oxidoreductase (deaminating), EC 1.4.3.2
   H2O + L-isoleucine zwitterion + dioxygen ⇌ NH4(+) + hydrogen peroxide + (S)-3-methyl-2-oxovalerate  (intracellular)
   Genes: I33_0278 or I33_4011

19. L-Valine:NAD+ oxidoreductase(deaminating), EC 1.4.1.23, 1.4.1.9
   H(+) + NADH(2-) + NH4(+) + 3-methyl-2-oxobutanoate ⇌ L-valine zwitterion + H2O + NAD(+)  (intracellular)
   Genes: I33_2486 or I33_0278 or I33_4011

20. L-3-amino-isobutanoate:2-oxoglutarate aminotransferase, EC 2.6.1.22
   2-oxoglutarate + (S)-3-aminoisobutyric acid zwitterion ⇌ L-glutamate + (S)-methylmalonate semialdehyde  (intracellular)
   Genes: I33_0447

21. Propanoyl-CoA:carbon-dioxide ligase (ADP-forming), EC 6.4.1.3
   H(+) + (S)-methylmalonyl-CoA(5-) + ADP + phosphate ⇌ ATP + bicarbonate + propionyl-CoA(4-)  (intracellular)
   Genes: I33_2469

22. 2-methylpropanoyl-CoA:enzyme N6-(dihydrolipoyl)lysine S-(2-methylpropanoyl)transferase, EC 2.3.1.168
   dihydrolipoylprotein + isobutyryl-CoA ⇌ CoA + [Dihydrolipoyllysine-residue (2-methylpropanoyl)transferase] S-(2-methylpropanoyl)dihydrolipoyllysine  (intracellular)
   Genes: I33_2481

23. 3-methylbutanoyl-CoA:enzyme N6-(dihydrolipoyl)lysine S-(3-methylbutanoyl)transferase, EC 2.3.1.168
   dihydrolipoylprotein + isovaleryl-CoA ⇌ CoA + [Dihydrolipoyllysine-residue (2-methylpropanoyl)transferase] S-(3-methylbutanoyl)dihydrolipoyllysine  (intracellular)
   Genes: I33_2481

24. Methylmalonyl-CoA epimerase, EC 5.1.99.1
   (R)-methylmalonyl-CoA(5-) ⇌ (S)-methylmalonyl-CoA(5-)  (intracellular)
   Genes: I33_2470

Genes: I33_0908, I33_1641, I33_2484, I33_2174, I33_2175, I33_2481, I33_2482, I33_2483, I33_0905, I33_0906, I33_0907, I33_1638, I33_1639, I33_1640, I33_1168, I33_2495, I33_2041, I33_4058, I33_4059, I33_2486, I33_0278, I33_4011, I33_2470, I33_2469, I33_4145, I33_0447

Subsystem: Valine, leucine and isoleucine degradation